Turicibacter_0 (cgj-tang/MAMBO_MCMC_run): Methane metabolism
Organism: an organism or community that the file does not name
3 reactions and 4 genes.
The model file names no subsystems; reactions are grouped by the subsystem or pathway that their identifiers have in BiGG, VMH, KEGG or MetaCyc, so a group may be only a fragment of its pathway.

1. D-Fructose-1,6-bisphosphate D-glyceraldehyde-3-phosphate-lyase, EC 4.1.2.13
   D-fructose-1,6-bisphosphate ⇌ Glycerone-phosphate + Glyceraldehyde3-phosphate  (cytosol_0)
   Genes: kb|g.3046.peg.520

2. ATP:D-fructose-6-phosphate 1-phosphotransferase, EC 2.7.1.11
   ATP + D-fructose-6-phosphate ⇌ ADP + D-fructose-1,6-bisphosphate  (cytosol_0)
   Genes: kb|g.3046.peg.1861

3. D-Fructose-1,6-bisphosphate 1-phosphohydrolase, EC 3.1.3.11
   H2O + D-fructose-1,6-bisphosphate → Phosphate + H+ + D-fructose-6-phosphate  (cytosol_0)
   Genes: (kb|g.3046.peg.89) or (kb|g.3046.peg.744)

Genes: kb|g.3046.peg.520, kb|g.3046.peg.1861, kb|g.3046.peg.89, kb|g.3046.peg.744